AGORA 1.03 Solobacterium moorei DSM 22971: Terpenoid backbone biosynthesis
Organism: Solobacterium moorei DSM 22971
13 reactions and 8 genes.

- Glyceraldehyde 3-phosphate + proton + pyruvate -> carbon dioxide + 1-deoxy-D-xylulose 5-phosphate in the cytosol. 1-deoxy-D-xylulose 5-phosphate synthase (EC 2.2.1.7), encoded by g.207281.CDS.1856.
- 1-deoxy-D-xylulose 5-phosphate + proton + Nicotinamide adenine dinucleotide phosphate - reduced <-> 2-C-methyl-D-erythritol 4-phosphate + Nicotinamide adenine dinucleotide phosphate in the cytosol. 1-deoxy-D-xylulose reductoisomerase, reversible, encoded by g.207281.CDS.1376.
- 2-C-methyl-D-erythritol 4-phosphate + CTP + proton -> 4-(cytidine 5-diphospho)-2-C-methyl-D-erythritol + Diphosphate in the cytosol. 2-C-methyl-D-erythritol 4-phosphate cytidylyltransferase (EC 2.7.7.60), encoded by g.207281.CDS.2008.
- 4-(cytidine 5-diphospho)-2-C-methyl-D-erythritol + ATP -> 2-phospho-4-(cytidine 5-diphospho)-2-C-methyl-D-erythritol + ADP + proton in the cytosol. 4-(cytidine 5-diphospho)-2-C-methyl-D-erythritol kinase (EC 2.7.1.148), encoded by g.207281.CDS.544.
- 2-phospho-4-(cytidine 5-diphospho)-2-C-methyl-D-erythritol -> 2-C-methyl-D-erythritol 2,4-cyclodiphosphate + CMP in the cytosol. 2-C-methyl-D-erythritol 2,4-cyclodiphosphate synthase (EC 4.6.1.12), encoded by g.207281.CDS.110.
- 2-C-methyl-D-erythritol 2,4-cyclodiphosphate + Nicotinamide adenine dinucleotide - reduced -> 1-hydroxy-2-methyl-2-(E)-butenyl 4-diphosphate + Water + Nicotinamide adenine dinucleotide in the cytosol. 2C-methyl-D-erythritol 2,4 cyclodiphosphate dehydratase, encoded by g.207281.CDS.2115.
- 1-hydroxy-2-methyl-2-(E)-butenyl 4-diphosphate + proton + Nicotinamide adenine dinucleotide - reduced -> Dimethylallyl diphosphate + Water + Nicotinamide adenine dinucleotide in the cytosol. 1-hydroxy-2-methyl-2-(E)-butenyl 4-diphosphate reductase (dmpp) (EC 1.17.1.2), encoded by g.207281.CDS.430.
- 1-hydroxy-2-methyl-2-(E)-butenyl 4-diphosphate + proton + Nicotinamide adenine dinucleotide phosphate - reduced <-> Dimethylallyl diphosphate + Water + Nicotinamide adenine dinucleotide phosphate in the cytosol. 4-hydroxy-3-methylbut-2-enyl diphosphate reductase (NADP), reversible, encoded by g.207281.CDS.430.
- 1-hydroxy-2-methyl-2-(E)-butenyl 4-diphosphate + proton + Nicotinamide adenine dinucleotide - reduced -> Water + Isopentenyl diphosphate + Nicotinamide adenine dinucleotide in the cytosol. 1-hydroxy-2-methyl-2-(E)-butenyl 4-diphosphate reductase (ipdp) (EC 1.17.1.2), encoded by g.207281.CDS.430.
- 2-trans,6-trans,10-trans-geranylgeranyl diphosphate(3-) + Isopentenyl diphosphate -> all-trans-Pentaprenyl diphosphate + Diphosphate in the cytosol. geranylgeranyltranstransferase (EC 2.5.1.81), encoded by g.207281.CDS.1245.
- Isopentenyl diphosphate + all-trans-Pentaprenyl diphosphate -> all-trans-Hexaprenyl diphosphate + Diphosphate in the cytosol. trans-pentaprenyltranstransferase (EC 2.5.1.-), encoded by g.207281.CDS.1245.
- all-trans-Hexaprenyl diphosphate + Isopentenyl diphosphate -> all-trans-Heptaprenyl diphosphate + Diphosphate in the cytosol. trans-hexaprenyltranstransferase (EC 2.5.1.-), encoded by g.207281.CDS.1245 and unknown gene.
- 1-hydroxy-2-methyl-2-(E)-butenyl 4-diphosphate + proton + Nicotinamide adenine dinucleotide phosphate - reduced -> Water + Isopentenyl diphosphate + Nicotinamide adenine dinucleotide phosphate in the cytosol. isopentenyl-diphosphateNAD(P)+ oxidoreductase, encoded by g.207281.CDS.430.

Genes: g.207281.CDS.544, g.207281.CDS.430, g.207281.CDS.1376, g.207281.CDS.1856, g.207281.CDS.1245, g.207281.CDS.2115, g.207281.CDS.110, g.207281.CDS.2008